BUTANOATE METABOLISM in Cricetulus griseus
Subsystem of Cricetulus griseus (cnapy-org/metabolic-pathway-maps), a genome-scale metabolic model of Cricetulus griseus. It holds 4 reactions and 7 genes.

- Butanoyl-CoA + FAD → Crotonoyl-CoA + FADH2 in the mitochondria. Acyl-CoA dehydrogenase (butanoyl-CoA), mitochondrial (EC 1.3.3.6, 1.3.8.1, 1.3.8.7), encoded by Acadm or Acads or Acadsb.
- Crotonoyl-CoA + H2O ⇌ (R)-3-Hydroxybutyryl-CoA in the mitochondria. 3-hydroxybutyryl-CoA dehydratase, mitochondrial (EC 4.2.1.55), encoded by Echdc2.
- (R)-3-Hydroxybutanoate + NAD+ ⇌ Acetoacetate + H+ + NADH in the mitochondria. 3-Hydroxybutanoate:NAD+ oxidoreductase, mitochondria (EC 1.1.1.30), encoded by Bdh1 or Bdh2.
- 2-Hydroxyglutarate + FAD → 2-Oxoglutarate + FADH2 in the mitochondria. 2-Hydroxyglutarate:(acceptor) 2-oxidoreductase (EC 1.1.99.2), encoded by L2hgdh.